A KEGG organism pathway
Organism: Escherichia coli clone D i2 (Prokaryotes > Bacteria > Enterobacteria > Escherichia)
Projected from a reference pathway through KEGG orthologs, so not all of it need apply to this organism.

Reaction sequence 1 (genes listed for only part of it)
(1) 6-Sulfo-beta-D-quinovose => 6-Deoxy-6-sulfo-D-fructose. Reaction R10765. No gene is listed for this step.
(2) 6-Deoxy-6-sulfo-D-fructose => 6-Deoxy-6-sulfo-D-fructose 1-phosphate. ATP + 6-Deoxy-6-sulfo-D-fructose <=> ADP + 6-Deoxy-6-sulfo-D-fructose 1-phosphate (R10970, EC 2.7.1.184). Catalysed by sulfofructose kinase: yihV (i02_4418).
(3) 6-Deoxy-6-sulfo-D-fructose 1-phosphate => (2S)-3-Sulfolactaldehyde. 6-Deoxy-6-sulfo-D-fructose 1-phosphate <=> Glycerone phosphate + (2S)-3-Sulfolactaldehyde (R10760, EC 4.1.2.57). Catalysed by sulfofructosephosphate aldolase: yihT (i02_4421).
(4) (2S)-3-Sulfolactaldehyde => (2S)-2,3-Dihydroxypropane-1-sulfonate. (2S)-2,3-Dihydroxypropane-1-sulfonate + NAD+ <=> (2S)-3-Sulfolactaldehyde + NADH + H+ (R10719, EC 1.1.1.373). Catalysed by 4-hydroxybutyrate dehydrogenase / sulfolactaldehyde 3-reductase: yihU (i02_4419).

Further reactions
- (2R)-3-Sulfolactate <=> 3-Sulfopyruvate. (2R)-3-Sulfolactate + NAD+ <=> 3-Sulfopyruvate + NADH + H+ (R07136, EC 1.1.1.37). Catalysed by malate dehydrogenase: mdh (i02_3674).

Name of this pathway: Sulfoquinovose metabolism - Escherichia coli clone D i2
KEGG pathway eld00566
